One subsystem of filtered-Reactions.tbl (DriesClose/Validation-PaRMMoSaHN), a genome-scale metabolic model of an organism or community that the file does not name: 18 reactions and 10 genes.

1. (S)-malate hydro-lyase (fumarate-forming), EC 4.2.1.2
   L-Malate <=> H2O + Fumarate  (cytosol)
   Genes: OCPOBL_10285

2. citrate hydroxymutase, EC 4.2.1.3, 4.2.1.4
   Citrate <=> Isocitrate  (cytosol)
   Genes: OCPOBL_09740 or OCPOBL_16570

3. Isocitrate:NADP+ oxidoreductase (decarboxylating), EC 1.1.1.42
   NADP + Isocitrate => CO2 + 2-Oxoglutarate + NADPH  (cytosol)
   Genes: OCPOBL_08470

4. 2-oxoglutarate synthase, EC 1.2.7.3, 1.2.7.9
   CO2 + H+ + Succinyl-CoA + 2 Reducedferredoxin <=> 2-Oxoglutarate + CoA + 2 Oxidizedferredoxin  (cytosol)
   Genes: OCPOBL_00450 or OCPOBL_19105 or OCPOBL_28265

5. pyruvate ferredoxin oxidoreductase, EC 1.2.7.1
   CO2 + H+ + Acetyl-CoA + 2 Reducedferredoxin <=> Pyruvate + CoA + 2 Oxidizedferredoxin  (cytosol)
   Genes: OCPOBL_02565 or OCPOBL_19005

6. Pyruvate:carbon-dioxide ligase (ADP-forming), EC 6.4.1.1
   Pyruvate + ATP + H2CO3 => H+ + ADP + Phosphate + Oxaloacetate  (cytosol)
   Genes: OCPOBL_02505

7. Isocitrate:NADP+ oxidoreductase (decarboxylating), EC 1.1.1.42
   NADP + Isocitrate <=> H+ + NADPH + Oxalosuccinate  (cytosol)
   Genes: OCPOBL_08470

8. oxalosuccinate carboxy-lyase (2-oxoglutarate-forming), EC 1.1.1.42
   H+ + Oxalosuccinate => CO2 + 2-Oxoglutarate  (cytosol)
   Genes: OCPOBL_08470

9. Isocitrate:NADP+ oxidoreductase, EC 1.1.1.42
   NADP + D-threo-Isocitric acid <=> H+ + NADPH + Oxalosuccinate  (cytosol)
   Genes: OCPOBL_08470

10. Isocitrate:NADP+ oxidoreductase, EC 1.1.1.42
   NADP + D-erythro-Isocitric acid <=> H+ + NADPH + Oxalosuccinate  (cytosol)
   Genes: OCPOBL_08470

11. isocitrate hydro-lyase (cis-aconitate-forming), EC 4.2.1.3, 4.2.1.4
   Isocitrate <=> H2O + cis-Aconitate  (cytosol)
   Genes: OCPOBL_09740 or OCPOBL_16570

12. citrate hydro-lyase (cis-aconitate-forming), EC 4.2.1.3, 4.2.1.4
   Citrate <=> H2O + cis-Aconitate  (cytosol)
   Genes: OCPOBL_09740 or OCPOBL_16570

13. isocitrate hydro-lyase (cis-aconitate-forming), EC 4.2.1.3, 4.2.1.4
   D-threo-Isocitric acid <=> H2O + cis-Aconitate  (cytosol)
   Genes: OCPOBL_09740 or OCPOBL_16570

14. isocitrate hydro-lyase (cis-aconitate-forming), EC 4.2.1.3, 4.2.1.4
   D-erythro-Isocitric acid <=> H2O + cis-Aconitate  (cytosol)
   Genes: OCPOBL_09740 or OCPOBL_16570

15. citrate hydroxymutase, EC 4.2.1.3, 4.2.1.4
   Citrate <=> D-threo-Isocitric acid  (cytosol)
   Genes: OCPOBL_09740 or OCPOBL_16570

16. Isocitrate:NADP+ oxidoreductase (decarboxylating), EC 1.1.1.42
   NADP + D-threo-Isocitric acid => CO2 + 2-Oxoglutarate + NADPH  (cytosol)
   Genes: OCPOBL_08470

17. citrate hydroxymutase, EC 4.2.1.3, 4.2.1.4
   Citrate <=> D-erythro-Isocitric acid  (cytosol)
   Genes: OCPOBL_09740 or OCPOBL_16570

18. Isocitrate:NADP+ oxidoreductase (decarboxylating), EC 1.1.1.42
   NADP + D-erythro-Isocitric acid => CO2 + 2-Oxoglutarate + NADPH  (cytosol)
   Genes: OCPOBL_08470

Genes: OCPOBL_08470, OCPOBL_02505, OCPOBL_10285, OCPOBL_09740, OCPOBL_16570, OCPOBL_02565, OCPOBL_19005, OCPOBL_00450, OCPOBL_19105, OCPOBL_28265

Subsystem: reductive TCA cycle I